UDP-N-acetylmuramoyl-pentapeptide biosynthesis II (lysine-containing) in an organism or community that the file does not name
Subsystem of ec042 (PaulineGHG/aucomana), a genome-scale metabolic model of an organism or community that the file does not name. It holds 7 reactions and 8 genes.

1. D-alanine:D-alanine ligase A
   2 D-alanine + ATP -> H+ + D-alanyl-D-alanine + phosphate + ADP  (cytosol)
   Genes: (EC042_0093) or (EC042_0413)

2. UDP-N-acetylmuramoyl-tripeptide--D-alanyl-D-ala ni ne ligase
   UDP-N-acetyl-α-D-muramoyl-L-alanyl-γ-D-glutamyl-L-lysine + D-alanyl-D-alanine + ATP -> H+ + UDP-N-acetyl-α-D-muramoyl-L-alanyl-γ-D-glutamyl-L-lysyl-D-alanyl-D-alanine + phosphate + ADP  (cytosol)
   Genes: EC042_0087

3. glutamate racemase
   L-glutamate <-> D-glutamate  (cytosol)
   Genes: EC042_4342

4. UDP-N-acetylmuramoylalanine--D-glutamate ligase
   UDP-N-acetyl-α-D-muramoyl-L-alanine + ATP + D-glutamate -> UDP-N-acetyl-α-D-muramoyl-L-alanyl-D-glutamate + phosphate + ADP + H+  (cytosol)
   Genes: EC042_0089

5. UDP-N-acetylglucosamine L-carboxyvinyltransferase
   UDP-N-acetyl-α-D-glucosamine + phosphoenolpyruvate -> UDP-N-acetyl-α-D-glucosamine-enolpyruvate + phosphate  (cytosol)
   Genes: EC042_3479

6. UDP-N-acetylenolpyruvoylglucosamine reductase
   H+ + NADPH + UDP-N-acetyl-α-D-glucosamine-enolpyruvate -> NADP+ + UDP-N-acetyl-α-D-muramate  (cytosol)
   Genes: EC042_4344

7. UDP-N-acetylmuramate:alanine ligase
   L-alanine + ATP + UDP-N-acetyl-α-D-muramate -> H+ + UDP-N-acetyl-α-D-muramoyl-L-alanine + phosphate + ADP  (cytosol)
   Genes: EC042_0092